One subsystem of 1095685.4 (emmamglass/PATHGENN), a genome-scale metabolic model of Neisseria meningitidis M7124: 44 reactions and 43 genes.
The model file names no subsystems; reactions are grouped by the subsystem or pathway that their identifiers have in BiGG, VMH, KEGG or MetaCyc, so a group may be only a fragment of its pathway.
Identifiers like vpn:A21D_00711 are KEGG genes, often of other species, which seem to stand in for this genome's matching genes.

1. 5'-Nucleotidase (Dcmp), EC 3.1.3.-, 3.1.3.5
   dCMP + H2O => Deoxycytidine + Phosphate  (cytosol)
   Genes: vpn:A21D_00711 or nme:NMB2015 or bana:BARAN1_0251 or nmd:NMBG2136_1373 or pib:BBD41_29180 or vpf:M634_19275

2. 2',3'-Cyclic UMP 3'-nucleotidohydrolase, EC 3.1.4.16
   2',3'-Cyclic UMP + H2O <=> 3'-UMP + H+  (cytosol)
   Genes: vpn:A21D_00711

3. 3'-nucleotidase (3'-UMP), EC 3.1.3.6
   H2O + 3'-UMP => Phosphate + Uridine  (cytosol)
   Genes: vpn:A21D_00711

4. Cytidine-5'-Monophosphate Phosphohydrolase, EC 3.1.3.5, 3.1.3.91
   CMP + H2O => Cytidine + Phosphate  (cytosol)
   Genes: vpn:A21D_00711 or nme:NMB2015 or bana:BARAN1_0251 or nmd:NMBG2136_1373 or pib:BBD41_29180 or vpf:M634_19275

5. 2',3'-Cyclic CMP 3'-nucleotidohydrolase, EC 3.1.4.16
   2',3'-Cyclic CMP + H2O <=> 3'-CMP + H+  (cytosol)
   Genes: vpn:A21D_00711

6. 3'-nucleotidase (3'-cMP), EC 3.1.3.6
   H2O + 3'-CMP => Phosphate + Cytidine  (cytosol)
   Genes: vpn:A21D_00711

7. CARBPSYN-RXN, EC 6.3.5.5
   H2CO3 + H2O + 2 ATP + L-Glutamine => 2 ADP + Phosphate + L-Glutamate + 2 H+ + Carbamoylphosphate  (cytosol)
   Genes: nsf:FAH66_10510 or haxi:HAALTHF_04080n or nmc:NMC0370 or nmc:NMC0363

8. ASPCARBTRANS-RXN, EC 2.1.3.2
   Carbamoylphosphate + L-Aspartate => N-Carbamoyl-L-aspartate + Phosphate + H+  (cytosol)
   Genes: nmc:NMC0098 or smag:AN936_04810 or nme:NMB0107

9. Dihydroorotase, EC 3.5.2.3
   H+ + N-Carbamoyl-L-aspartate <=> H2O + S-Dihydroorotate  (cytosol)
   Genes: nmd:NMBG2136_0630

10. (S)-dihydroorotate:quinone oxidoreductase, EC 1.3.5.2
   S-Dihydroorotate + Chinone <=> Orotate + Quinol  (cytosol)
   Genes: nmi:NMO_1815

11. OPRT, EC 2.4.2.10
   Orotidylic acid + PPi + H+ <=> PRPP + Orotate  (cytosol)
   Genes: nmp:NMBB_2138

12. UMP diphosphorylase, EC 2.4.2.9
   Uracil + PRPP => PPi + H+ + UMP  (cytosol)
   Genes: nmd:NMBG2136_0725

13. Rxnqt-4150, EC 3.1.3.5
   UMP + H2O => Uridine + Phosphate  (cytosol)
   Genes: vpn:A21D_00711 or nme:NMB2015 or bana:BARAN1_0251 or nmd:NMBG2136_1373 or pib:BBD41_29180 or vpf:M634_19275

14. Ump Kinase, EC 2.7.4.14, 2.7.4.22, 2.7.4.4
   ATP + H+ + UMP <=> ADP + UDP  (cytosol)
   Genes: nmm:NMBM01240149_2006 or nme:NMB1300

15. (S)-Dihydroorotate:Nad+ Oxidoreductase, EC 1.3.1.14, 1.3.3.2
   NAD + S-Dihydroorotate <=> NADH + H+ + Orotate  (cytosol)
   Genes: metk:FVF72_05515

16. P1,P4-Bis(5'-Uridyl)-Tetraphosphate Uridylohydrolase, EC 3.6.1.17
   UppppU + H2O => UTP + H+ + UMP  (cytosol)
   Genes: ttn:TTX_1445

17. CTP aminohydrolase, EC 3.5.4.13
   H2O + CTP + H+ <=> NH3 + UTP  (cytosol)
   Genes: nme:NMB0849

18. CTP synthase, EC 6.3.4.2
   H2O + ATP + L-Glutamine + UTP => ADP + Phosphate + L-Glutamate + CTP + 2 H+  (cytosol)
   Genes: nmd:NMBG2136_1425

19. ATP:CDP phosphotransferase, EC 2.7.4.6
   ATP + CDP <=> ADP + CTP  (cytosol)
   Genes: nme:NMB1307

20. Utp:Ammonia Ligase (Adp-Forming), EC 6.3.4.2
   ATP + NH3 + UTP => ADP + Phosphate + CTP + 2 H+  (cytosol)
   Genes: nmd:NMBG2136_1425

21. ATP:UDP phosphotransferase, EC 2.7.4.6
   ATP + UDP <=> ADP + UTP  (cytosol)
   Genes: nme:NMB1307

22. 5,6-Dihydrouracil:NAD+ oxidoreductase, EC 1.3.1.1
   Hydrouracil + NAD <=> NADH + H+ + Uracil  (cytosol)
   Genes: aar:Acear_0460 or cpor:BED41_04860

23. 5,6-Dihydrothymine:NAD+ oxidoreductase, EC 1.3.1.1
   Dihydrothymine + NAD <=> Thymine + NADH + H+  (cytosol)
   Genes: aar:Acear_0460 or cpor:BED41_04860

24. 5-Methylcytosine aminohydrolase, EC 3.5.4.1
   5-Methylcytosine + H2O + H+ <=> Thymine + NH3  (cytosol)
   Genes: nma:NMA1129

25. Cytidine-5'-Monophosphate Phosphoribohydrolase, EC 3.2.2.10
   H2O + CMP <=> Cytosine + alpha-D-Ribose 5-phosphate  (cytosol)
   Genes: pdag:4362423_00878

26. Cytosine aminohydrolase, EC 3.5.4.1
   H2O + H+ + Cytosine => NH3 + Uracil  (cytosol)
   Genes: nma:NMA1129

27. ODCase, EC 4.1.1.23
   H+ + Orotidylic acid => CO2 + UMP  (cytosol)
   Genes: nme:NMB0824

28. Cytidylate Kinase, EC 2.7.4.14, 2.7.4.25
   ATP + CMP + H+ <=> ADP + CDP  (cytosol)
   Genes: nme:NMB1300

29. 2'-Deoxycytidine diphosphate:oxidized-thioredoxin 2'-oxidoreductase, EC 1.17.4.1
   CDP + trdrd <=> dCDP + H2O + trdox  (cytosol)
   Genes: nmc:NMC1226 or nmi:NMO_1131

30. Cytidylate Kinase, EC 2.7.4.14, 2.7.4.25
   ATP + H+ + dCMP <=> ADP + dCDP  (cytosol)
   Genes: nme:NMB1300

31. Dcdp Phosphotransferase, EC 2.7.4.6
   ATP + dCDP <=> ADP + dCTP  (cytosol)
   Genes: nme:NMB1307

32. Dctp Deaminase, EC 3.5.4.13
   dCTP + H2O + H+ <=> NH3 + dUTP  (cytosol)
   Genes: nme:NMB0849

33. Dutp Pyrophosphatase, EC 3.6.1.19, 3.6.1.23
   dUTP + H2O => PPi + 2 H+ + dUMP  (cytosol)
   Genes: gct:GC56T3_0826 or nmc:NMC0833 or nms:NMBM01240355_0640

34. 5'-Nucleotidase (Dump), EC 3.1.3.5
   dUMP + H2O => Deoxyuridine + Phosphate  (cytosol)
   Genes: vpn:A21D_00711 or nme:NMB2015 or bana:BARAN1_0251 or nmd:NMBG2136_1373 or pib:BBD41_29180 or vpf:M634_19275

35. 5,10-Methylenetetrahydrofolate:dUMP C-methyltransferase, EC 2.1.1.45
   5-10-Methylenetetrahydrofolate + dUMP => dTMP + Dihydrofolate  (cytosol)
   Genes: nmc:NMC1624

36. 5'-nucleotidase (dTMP), EC 3.1.3.35, 3.1.3.5
   dTMP + H2O => Thymidine + Phosphate  (cytosol)
   Genes: vpn:A21D_00711 or nme:NMB2015 or bana:BARAN1_0251 or nmd:NMBG2136_1373 or pib:BBD41_29180 or vpf:M634_19275

37. Thymidylate Kinase, EC 2.7.4.12, 2.7.4.13, 2.7.4.9
   ATP + H+ + dTMP <=> dTDP + ADP  (cytosol)
   Genes: nmc:NMC0619

38. Dtdp Phosphotransferase, EC 2.7.4.6
   ATP + dTDP <=> ADP + TTP  (cytosol)
   Genes: nme:NMB1307

39. ATP:dUMP phosphotransferase, EC 2.7.4.4, 2.7.4.9
   ATP + H+ + dUMP <=> ADP + dUDP  (cytosol)
   Genes: nmc:NMC0619

40. 2'-Deoxyuridine 5'-diphosphate:oxidized-thioredoxin, EC 1.17.4.1
   UDP + trdrd <=> dUDP + H2O + trdox  (cytosol)
   Genes: nmc:NMC1226 or nmi:NMO_1131

41. Dudp Phosphotransferase, EC 2.7.4.6
   ATP + dUDP <=> ADP + dUTP  (cytosol)
   Genes: nme:NMB1307

42. Thioredoxin Reductase (Nadph), EC 1.6.4.5, 1.8.1.9
   NADPH + H+ + trdox <=> NADP + trdrd  (cytosol)
   Genes: ipo:Ilyop_2474 or git:C6V83_10585 or sali:L593_11230 or hdl:HALDL1_09755 or nme:NMB1324 or myv:G155_13275

43. 3-Hydroxypropionate:Nadp+ Oxidoreductase, EC 1.1.1.-, 1.1.1.298
   Hydracrylic acid + NADP <=> 3-Oxopropanoate + NADPH + H+  (cytosol)
   Genes: nmd:NMBG2136_0896

44. Atp:2'-Deoxy-5-Hydroxymethylcytidine-5'-Diphosphate Phosphotransferase, EC 2.7.4.6
   2'-Deoxy-5-hydroxymethylcytidine-5'-diphosphate + ATP <=> 2'-Deoxy-5-hydroxymethylcytidine-5'-triphosphate + ADP  (cytosol)
   Genes: nme:NMB1307

Subsystem: Pyrimidine metabolism